SRR9220459.asm1 (Gibbons-Lab/2021_microbiome_course_data): Energy Production and Conversion
Organism: an organism or community that the file does not name
4 reactions and 5 genes.
The model file names no subsystems; reactions are grouped by the subsystem or pathway that their identifiers have in BiGG, VMH, KEGG or MetaCyc, so a group may be only a fragment of its pathway.

- H2O + Salicin 6-phosphate <-> 2-(Hydroxymethyl)phenol + Beta D glucose 6 phosphate in the cytosol. Salicin 6-phosphate glucohydrolase, encoded by k141_46_20.
- Glyceraldehyde 3-phosphate + Nicotinamide adenine dinucleotide + Phosphate -> 3-Phospho-D-glyceroyl phosphate + Nicotinamide adenine dinucleotide - reduced + H+ in the cytosol. Glyceraldehyde-3-phosphate dehydrogenase, encoded by k141_61_134.
- ATP + Sedoheptulose 7-phosphate -> ADP + Sedoheptulose 1,7-bisphosphate + H+ in the cytosol. Phosphofructokinase (s7p), encoded by k141_141_22.
- Flavin adenine dinucleotide oxidized + 2 H+ + Menaquinone 7 + Succinate -> Flavin adenine dinucleotide reduced + Fumarate + Menaquinol 7 in the cytosol. Succinate dehydrogenase dehydrogenase (menaquinone 8 as acceptor), encoded by k141_24_10 and k141_24_11.